iJV803_M_album_BG8_GEM_R_full_version_updated (bgreen0202/Biol499): Sulfur metabolism
Organism: an organism or community that the file does not name
3 reactions and 4 genes.
The model file names no subsystems; reactions are grouped by the subsystem or pathway that their identifiers have in BiGG, VMH, KEGG or MetaCyc, so a group may be only a fragment of its pathway.

- trdrd-c + 3-phosphoadenylylsulfate-c -> H-e + Sulfite-c + trdox-c + Adenosine-3-5-bisphosphate-c in the cytosol. adenosine 3',5'-bisphosphate,sulfite:oxidized-thioredoxin oxidoreductase (EC 1.8.4.8), encoded by Malb_3968 and Malb_3968.
- 3 H2O-e + 3 NADP-c + H2S-c <-> 3 H-e + 3 NADPH-c + Sulfite-c in the cytosol. hydrogen-sulfide:NADP+ oxidoreductase (EC 1.8.1.2, 1.8.2.2), encoded by Malb_1297 and Malb_4101.
- O2-e + FMNH2-c + methanesulfonate-e -> H-e + H2O-e + Sulfite-c + FMN-c + Formaldehyde-c in the cytosol. FMNH2-dependent monooxygenase (methanesulfonate) (EC 1.14.14.34), encoded by Malb_1203.

Genes: Malb_3968, Malb_1203, Malb_1297, Malb_4101